lane122s000519_bin.2.s (franciscozorrilla/soil_auxo): Transport, extracellular
Organism: an organism or community that the file does not name
33 reactions and 44 genes.
The model file names no subsystems; reactions are grouped by the subsystem or pathway that their identifiers have in BiGG, VMH, KEGG or MetaCyc, so a group may be only a fragment of its pathway.

1. 4 aminobutyrate reversible transport in via proton symport
   4-Aminobutanoate [extracellular space] + H+ [extracellular space] => 4-Aminobutanoate [cytosol] + H+ [cytosol]
   Genes: NODE_13_length_45564_cov_67_506628_21

2. Acetaldehyde reversible transport
   Acetaldehyde [extracellular space] <=> Acetaldehyde [cytosol]
   Genes: none (spontaneous)

3. Acetate transporter
   Acetate [extracellular space] => Acetate [cytosol]
   Genes: NODE_14_length_43689_cov_64_144547_38

4. L alanine reversible transport via proton symport
   L-Alanine [extracellular space] + H+ [extracellular space] => L-Alanine [cytosol] + H+ [cytosol]
   Genes: NODE_3_length_725751_cov_64_567532_179 or NODE_5_length_205896_cov_86_053100_86 or NODE_6_length_203114_cov_75_862872_122

5. Alanine-Sodium symporter
   L-Alanine [extracellular space] + Sodium [extracellular space] => L-Alanine [cytosol] + Sodium [cytosol]
   Genes: NODE_6_length_203114_cov_75_862872_122

6. L arganine reversible transport via proton symport
   L-Arginine [extracellular space] + H+ [extracellular space] => L-Arginine [cytosol] + H+ [cytosol]
   Genes: NODE_1_length_853921_cov_84_003566_253 or NODE_1_length_853921_cov_84_003566_313 or NODE_6_length_203114_cov_75_862872_78 or NODE_8_length_106862_cov_88_292288_16

7. Biotin uptake
   Biotin [extracellular space] + H+ [extracellular space] => Biotin [cytosol] + H+ [cytosol]
   Genes: NODE_1_length_853921_cov_84_003566_137

8. Benzoate transport (diffusion)
   Benzoate [extracellular space] <=> Benzoate [cytosol]
   Genes: none (spontaneous)

9. Citrate reversible transport via symport
   Citrate [extracellular space] + H+ [extracellular space] => Citrate [cytosol] + H+ [cytosol]
   Genes: NODE_4_length_238119_cov_77_412310_21

10. CO2 transporter via diffusion
   CO2 [extracellular space] <=> CO2 [cytosol]
   Genes: none (spontaneous)

11. Deoxycytidine transport in via proton symport
   Deoxycytidine [extracellular space] + H+ [extracellular space] => Deoxycytidine [cytosol] + H+ [cytosol]
   Genes: NODE_1_length_853921_cov_84_003566_816

12. Deoxyribose transport via ABC system
   ATP [cytosol] + Deoxyribose [extracellular space] + H2O [cytosol] => ADP [cytosol] + Deoxyribose [cytosol] + H+ [cytosol] + Phosphate [cytosol]
   Genes: NODE_1_length_853921_cov_84_003566_497 and NODE_1_length_853921_cov_84_003566_498 and NODE_1_length_853921_cov_84_003566_499 and NODE_1_length_853921_cov_84_003566_500

13. Ethanolamine transport via diffusion  extracellular
   Ethanolamine [extracellular space] <=> Ethanolamine [cytosol]

14. D-glucose transport in via proton symport
   D-Glucose [extracellular space] + H+ [extracellular space] => D-Glucose [cytosol] + H+ [cytosol]
   Genes: NODE_5_length_205896_cov_86_053100_46

15. Glycolate transport via proton symport, reversible
   Glycolate [extracellular space] + H+ [extracellular space] => Glycolate [cytosol] + H+ [cytosol]
   Genes: NODE_5_length_205896_cov_86_053100_51

16. Glycerol transport via channel
   Glycerol [cytosol] <=> Glycerol [extracellular space]
   Genes: NODE_2_length_783444_cov_68_266427_744

17. Glycine reversible transport via proton symport
   Glycine [extracellular space] + H+ [extracellular space] => Glycine [cytosol] + H+ [cytosol]
   Genes: NODE_1_length_853921_cov_84_003566_871 or NODE_5_length_205896_cov_86_053100_158 or NODE_6_length_203114_cov_75_862872_122

18. Glycine transport via sodium symport
   Glycine [extracellular space] + Sodium [extracellular space] => Glycine [cytosol] + Sodium [cytosol]
   Genes: NODE_6_length_203114_cov_75_862872_122

19. Guanine reversible transport via proton symport
   Guanine [extracellular space] + H+ [extracellular space] => Guanine [cytosol] + H+ [cytosol]
   Genes: NODE_4_length_238119_cov_77_412310_170 or NODE_7_length_117578_cov_88_367835_89

20. H2O transport via diffusion
   H2O [extracellular space] <=> H2O [cytosol]
   Genes: none (spontaneous)

21. Hypoxanthine reversible transport via proton symport
   H+ [extracellular space] + Hypoxanthine [extracellular space] => H+ [cytosol] + Hypoxanthine [cytosol]
   Genes: NODE_4_length_238119_cov_77_412310_170 or NODE_7_length_117578_cov_88_367835_89

22. Potassium reversible transport  via proton symport
   H+ [extracellular space] + Potassium [extracellular space] => H+ [cytosol] + Potassium [cytosol]
   Genes: NODE_2_length_783444_cov_68_266427_292 and NODE_2_length_783444_cov_68_266427_396

23. Lactose transport via proton symport
   H+ [extracellular space] + Lactose [extracellular space] => H+ [cytosol] + Lactose [cytosol]

24. L lactate reversible transport via proton symport
   H+ [extracellular space] + L-Lactate [extracellular space] => H+ [cytosol] + L-Lactate [cytosol]
   Genes: NODE_5_length_205896_cov_86_053100_51

25. D mannose transport in via proton symport
   H+ [extracellular space] + D-Mannose [extracellular space] => H+ [cytosol] + D-Mannose [cytosol]
   Genes: NODE_5_length_205896_cov_86_053100_46

26. Sodium proton antiporter  HNA is 11
   H+ [extracellular space] + Sodium [cytosol] => H+ [cytosol] + Sodium [extracellular space]
   Genes: NODE_1_length_853921_cov_84_003566_103 or NODE_1_length_853921_cov_84_003566_104 or NODE_1_length_853921_cov_84_003566_105 or NODE_1_length_853921_cov_84_003566_106 or NODE_1_length_853921_cov_84_003566_107 or NODE_1_length_853921_cov_84_003566_108 or NODE_1_length_853921_cov_84_003566_109 or NODE_1_length_853921_cov_84_003566_262 or NODE_2_length_783444_cov_68_266427_540 or NODE_2_length_783444_cov_68_266427_698

27. Ammonia reversible transport
   Ammonium [extracellular space] <=> Ammonium [cytosol]
   Genes: NODE_1_length_853921_cov_84_003566_530

28. Phosphate reversible transport via symport
   H+ [extracellular space] + Phosphate [extracellular space] => H+ [cytosol] + Phosphate [cytosol]
   Genes: NODE_2_length_783444_cov_68_266427_471 or NODE_6_length_203114_cov_75_862872_72

29. Pantothenate reversible transport via proton symport
   H+ [extracellular space] + (R)-Pantothenate [extracellular space] => H+ [cytosol] + (R)-Pantothenate [cytosol]
   Genes: NODE_1_length_853921_cov_84_003566_714

30. L proline reversible transport via proton symport
   H+ [extracellular space] + L-Proline [extracellular space] => H+ [cytosol] + L-Proline [cytosol]
   Genes: NODE_1_length_853921_cov_84_003566_401 or NODE_3_length_725751_cov_64_567532_724 or NODE_7_length_117578_cov_88_367835_37

31. Spermidine transport in via proton antiport
   H+ [extracellular space] + Spermidine [cytosol] => H+ [cytosol] + Spermidine [extracellular space]
   Genes: NODE_1_length_853921_cov_84_003566_176

32. Succinate transport via proton symport
   H+ [extracellular space] + Succinate [extracellular space] => H+ [cytosol] + Succinate [cytosol]
   Genes: NODE_15_length_37419_cov_82_845911_32

33. Uridine transport in via proton symport
   H+ [extracellular space] + Uridine [extracellular space] => H+ [cytosol] + Uridine [cytosol]
   Genes: NODE_1_length_853921_cov_84_003566_816

Genes: NODE_13_length_45564_cov_67_506628_21, NODE_14_length_43689_cov_64_144547_38, NODE_3_length_725751_cov_64_567532_179, NODE_5_length_205896_cov_86_053100_86, NODE_6_length_203114_cov_75_862872_122, NODE_1_length_853921_cov_84_003566_253, NODE_1_length_853921_cov_84_003566_313, NODE_6_length_203114_cov_75_862872_78, NODE_8_length_106862_cov_88_292288_16, NODE_1_length_853921_cov_84_003566_137, NODE_4_length_238119_cov_77_412310_21, NODE_1_length_853921_cov_84_003566_816, NODE_1_length_853921_cov_84_003566_497, NODE_1_length_853921_cov_84_003566_498, NODE_1_length_853921_cov_84_003566_499, NODE_1_length_853921_cov_84_003566_500, NODE_5_length_205896_cov_86_053100_46, NODE_5_length_205896_cov_86_053100_51, NODE_2_length_783444_cov_68_266427_744, NODE_1_length_853921_cov_84_003566_871, NODE_5_length_205896_cov_86_053100_158, NODE_4_length_238119_cov_77_412310_170, NODE_7_length_117578_cov_88_367835_89, NODE_2_length_783444_cov_68_266427_292, NODE_2_length_783444_cov_68_266427_396, NODE_1_length_853921_cov_84_003566_103, NODE_1_length_853921_cov_84_003566_104, NODE_1_length_853921_cov_84_003566_105, NODE_1_length_853921_cov_84_003566_106, NODE_1_length_853921_cov_84_003566_107, NODE_1_length_853921_cov_84_003566_108, NODE_1_length_853921_cov_84_003566_109, NODE_1_length_853921_cov_84_003566_262, NODE_2_length_783444_cov_68_266427_540, NODE_2_length_783444_cov_68_266427_698, NODE_1_length_853921_cov_84_003566_530, NODE_2_length_783444_cov_68_266427_471, NODE_6_length_203114_cov_75_862872_72, NODE_1_length_853921_cov_84_003566_714, NODE_1_length_853921_cov_84_003566_401, NODE_3_length_725751_cov_64_567532_724, NODE_7_length_117578_cov_88_367835_37, NODE_1_length_853921_cov_84_003566_176, NODE_15_length_37419_cov_82_845911_32